One subsystem of SRR22360833_bin.12 (ParkinsonLab/Chicken_microbiome), a genome-scale metabolic model of an organism or community that the file does not name: 6 reactions and 6 genes.

1. Phosphoenolpyruvate:UDP-N-acetyl-D-glucosamine 1-carboxyvinyl-transferase, EC 2.5.1.7
   Phosphoenolpyruvate + UDP-N-acetylglucosamine => Phosphate + UDP-N-acetylglucosamine enolpyruvate  (cytosol)
   Genes: k141_102680_2226_3467 or k141_172768_6815_7864
   KEGG R00660; MetaNetX MNXR105032

2. UDP-N-acetylmuramate:NADP+ oxidoreductase, EC 1.3.1.98, 1.1.1.158
   H+ + NADH + UDP-N-acetylglucosamine enolpyruvate => NAD + UDP-MurNAc  (cytosol)
   Genes: k141_65445_1141_1977
   MetaNetX MNXR108012

3. UDP-N-acetylmuramate:NADP+ oxidoreductase, EC 1.3.1.98, 1.1.1.158
   H+ + NADPH + UDP-N-acetylglucosamine enolpyruvate => NADP + UDP-MurNAc  (cytosol)
   Genes: k141_65445_1141_1977
   MetaNetX MNXR105041

4. N-Acetyl-D-glucosamine-6-phosphate amidohydrolase, EC 3.5.1.25, 3.5.1.80
   H2O + N-Acetyl-D-glucosamine 6-phosphate => Acetate + D-Glucosamine phosphate  (cytosol)
   Genes: k141_192702_1904_783 or k141_63829_5841_6971
   KEGG R02059; MetaNetX MNXR95528

5. N-Acetyl-D-galactosamine 6-phosphate amidohydrolase, EC 3.5.1.25, 3.5.1.80
   H2O + N-Acetyl-D-galactosamine 6-phosphate <=> Acetate + D-Galactosamine 6-phosphate  (cytosol)
   Genes: k141_192702_1904_783 or k141_63829_5841_6971
   KEGG R05168; MetaNetX MNXR109369

6. D-Glucosamine 1-phosphate 1,6-phosphomutase, EC 5.4.2.10
   D-Glucosamine1-phosphate <=> D-Glucosamine phosphate  (cytosol)
   Genes: k141_175353_1084_2427
   KEGG R02060; MetaNetX MNXR102526

Subsystem: peptidoglycan recycling I